Pentose and glucuronate interconversions - Burkholderia pseudomallei A79A
KEGG pathway bpso00040
Organism: Burkholderia pseudomallei A79A (Prokaryotes > Bacteria > Betaproteobacteria > Burkholderia)
Genes are placed on KEGG's reference pathway by orthology. The organism may not use every step.
Class: Metabolism > Carbohydrate metabolism

Reactions
  UDP-glucose <=> UDP-glucuronate. UDP-glucose + H2O + 2 NAD+ <=> UDP-glucuronate + 2 NADH + 2 H+ (R00286, EC 1.1.1.22). Catalysed by UDPglucose 6-dehydrogenase: X996_1645, X996_5702.
  Xylitol <=> D-Xylulose. Xylitol + NAD+ <=> D-Xylulose + NADH + H+ (R01896, EC 1.1.1.9). Catalysed by D-xylulose reductase: X996_4436.
  D-Xylulose <=> D-Xylulose 5-phosphate. ATP + D-Xylulose <=> ADP + D-Xylulose 5-phosphate (R01639, EC 2.7.1.17). Catalysed by xylulokinase: X996_5500, xylB (X996_3363), X996_3384, xylB (X996_4439).
  D-Glucose 1-phosphate => UDP-glucose. UTP + D-Glucose 1-phosphate <=> Diphosphate + UDP-glucose (R00289, EC 2.7.7.9). Catalysed by UTP--glucose-1-phosphate uridylyltransferase: galU (X996_1390), galU (X996_5866), galU (X996_2706).
  D-Fructuronate <=> D-Mannonate. D-Mannonate + NAD+ <=> D-Fructuronate + NADH + H+ (R02454, EC 1.1.1.57). Catalysed by fructuronate reductase: X996_3585.
  D-Mannonate <=> 2-Dehydro-3-deoxy-D-gluconate. D-Mannonate <=> 2-Dehydro-3-deoxy-D-gluconate + H2O (R05606, EC 4.2.1.8). Catalysed by mannonate dehydratase: X996_3583.
  D-Altronate => 2-Dehydro-3-deoxy-D-gluconate. D-Altronate <=> 2-Dehydro-3-deoxy-D-gluconate + H2O (R01540, EC 4.2.1.7). Catalysed by altronate dehydratase small subunit: X996_4018; altronate dehydratase large subunit: X996_3969, X996_4019.
  L-Gulonate <=> D-Fructuronate. L-Gulonate + NAD+ <=> D-Fructuronate + NADH + H+ (R10848, EC 1.1.1.380). Catalysed by L-gulonate 5-dehydrogenase: X996_3582.
  D-Xylose => D-Xylonolactone. D-Xylose + NAD+ <=> D-Xylonolactone + NADH + H+ (R01429, EC 1.1.1.175). Catalysed by D-xylose 1-dehydrogenase: X996_1190.
  2,5-Dioxopentanoate => 2-Oxoglutarate. 2,5-Dioxopentanoate + NADP+ + H2O <=> 2-Oxoglutarate + NADPH + H+ (R00264, EC 1.2.1.26). Catalysed by 2,5-dioxopentanoate dehydrogenase: X996_4787, X996_5107.
  4-Deoxy-L-threo-hex-4-enopyranuronate <=> 5-Dehydro-4-deoxy-D-glucuronate (R13196, EC 4.2.99.25). Catalysed by unsaturated pyranuronate lyase: X996_5730.
  D-Ribulose 5-phosphate <=> D-Xylulose 5-phosphate (R01529, EC 5.1.3.1). Catalysed by ribulose-phosphate 3-epimerase: rpe (X996_1080).
  D-Ribulose <=> D-Ribulose 5-phosphate. ATP + D-Ribulose <=> ADP + D-Ribulose 5-phosphate (R01526, EC 2.7.1.16). Catalysed by ribulokinase: X996_2505.
  D-Ribulose 1-phosphate <=> Glycerone phosphate + Glycolaldehyde (R12696, EC 4.1.2.17). Catalysed by L-fuculose-phosphate aldolase: X996_3260.
  L-Ribulose <=> L-Ribulose 5-phosphate. ATP + L-Ribulose <=> ADP + L-Ribulose 5-phosphate (R02439, EC 2.7.1.16). Catalysed by ribulokinase: X996_2505.
  D-Arabitol <=> D-Xylulose. D-Arabitol + NAD+ <=> D-Xylulose + NADH + H+ (R05604, EC 1.1.1.11). Catalysed by D-arabinitol 4-dehydrogenase: X996_3362.
